Escherichia coli str. K-12 substr. MG1655 (BT287/gem_fork): Alanine and Aspartate Metabolism
Organism: Escherichia coli
9 reactions and 13 genes.

reaction | equation | compartment | EC | gene rule | PMID
Alanine racemase | L-Alanine <=> D-Alanine | cytosol | 5.1.1.1 | dadX [b1190] or alr [b4053] | -
D-Amino acid dehydrogenase | D-Alanine + Flavin adenine dinucleotide oxidized + H2O => Flavin adenine dinucleotide reduced + Ammonium + Pyruvate | cytosol | 1.4.99.1 | dadA [b1189] | -
L-alanine transaminase | 2-Oxoglutarate + L-Alanine <=> L-Glutamate + Pyruvate | cytosol | 2.6.1.2 | alaA [b2290] or alaC [b2379] | -
Aspartate transaminase | 2-Oxoglutarate + L-Aspartate <=> L-Glutamate + Oxaloacetate | cytosol | 2.6.1.1 | aspC [b0928] or tyrB [b4054] | -
L-asparaginase | L-Asparagine + H2O => L-Aspartate + Ammonium | periplasm | 3.5.1.1, 3.5.1.38, 3.5.5.4 | ansB [b2957] | -
L-aspartase | L-Aspartate => Fumarate + Ammonium | cytosol | 4.3.1.1 | aspA [b4139] | -
L-asparaginase | L-Asparagine + H2O => L-Aspartate + Ammonium | cytosol | 3.5.1.1, 3.5.1.38, 3.5.5.4 | ansA [b1767] or iaaA [b0828] | -
Asparagine synthetase | L-Aspartate + ATP + Ammonium => AMP + L-Asparagine + H+ + Diphosphate | cytosol | 6.3.1.1, 6.3.5.4 | asnA [b3744] or asnB [b0674] | -
Asparagine synthase (glutamine-hydrolysing) | L-Aspartate + ATP + L-Glutamine + H2O => AMP + L-Asparagine + L-Glutamate + H+ + Diphosphate | cytosol | 6.3.5.4 | asnB [b0674] | -